One subsystem of Path2Models BMID000000140936, a genome-scale metabolic model of Leptospira borgpetersenii serovar Hardjo-bovis (strain L550): 4 reactions and 3 genes.
The model assigns no subsystems; reactions are grouped by the KEGG pathway of their KEGG reaction, so a group may be only a fragment of its pathway. Arrows are two-way because the pipeline did not curate directions.

reaction | equation | compartment | EC | gene rule | PMID
3,4-dihydroxyphenylethyleneglycol:NAD+ oxidoreductase | 3,4-dihydroxyphenylethyleneglycol + NAD(+) <-> H(+) + NADH(2-) + 3,4-dihydroxymandelaldehyde | intracellular | 1.1.1.1 | LBL_0749 | -
L-tyrosine:2-oxoglutarate aminotransferase | 2-oxoglutarate + L-tyrosine zwitterion <-> 3-(4-hydroxyphenyl)pyruvate + L-glutamate | intracellular | 2.6.1.1, 2.6.1.5, 2.6.1.57, 2.6.1.9 | LBL_1402 or LBL_2212 | -
L-Tyrosine:oxygen oxidoreductase (deaminating) | H(+) + H2O + dioxygen + L-tyrosine zwitterion <-> H(+) + NH4(+) + 3-(4-hydroxyphenyl)pyruvate + hydrogen peroxide | intracellular | 1.4.3.2 | LBL_1402 or LBL_2212 | -
L-tyrosine:pyruvate aminotransferase | pyruvate + L-tyrosine zwitterion <-> 3-(4-hydroxyphenyl)pyruvate + L-alanine zwitterion | intracellular | 2.6.1.58 | LBL_1402 or LBL_2212 | -

Genes: LBL_0749, LBL_1402, LBL_2212

Subsystem: Tyrosine metabolism